One subsystem of GCF_001718855.1 (allons42/eBiota), a genome-scale metabolic model of an organism or community that the file does not name: 4 reactions and 6 genes.
The model file names no subsystems; reactions are grouped by the subsystem or pathway that their identifiers have in BiGG, VMH, KEGG or MetaCyc, so a group may be only a fragment of its pathway.

- 2 Glyoxylate + H+ => 2-Hydroxy-3-oxopropanoate + CO2 in the cytosol. Glyoxalate carboligase (EC 4.1.1.47), encoded by WP_060079949.1 or WP_069269771.1.
- ATP + (R)-Glycerate => 3-Phospho-D-glycerate + ADP + H+ in the cytosol. Glycerate kinase (EC 2.7.1.31), encoded by WP_069270250.1.
- Glyoxylate + H+ + Nicotinamide adenine dinucleotide - reduced => Glycolate + Nicotinamide adenine dinucleotide in the cytosol. Glycolate dehydrogenase (NAD) (EC 1.1.1.79), encoded by WP_059814873.1 or WP_069269501.1 or WP_069270586.1.
- Glyoxylate + H+ + Nicotinamide adenine dinucleotide phosphate - reduced => Glycolate + Nicotinamide adenine dinucleotide phosphate in the cytosol. Glycolate dehydrogenase (NADP) (EC 1.1.1.79), encoded by WP_059814873.1 or WP_069269501.1 or WP_069270586.1.

Genes: WP_060079949.1, WP_069269771.1, WP_069270250.1, WP_059814873.1, WP_069269501.1, WP_069270586.1

Subsystem: Glyoxylate Metabolism